Reactions with no subsystem in Achromobacter xylosoxidans
Subsystem of Achromobacter xylosoxidans GCA_040438975.1 (cristalzucsd/Achromobacter_xylosoxidans), a genome-scale metabolic model of Achromobacter xylosoxidans. It holds 19 reactions and 9 genes.

1. Superoxide dismutase (SPODMpp), EC 1.15.1.1
   2 H+ + 2 Superoxide anion → O2 + Hydrogen peroxide  (periplasm)
   Genes: G_XCG88554__46__1 [XCG88554.1] or G_XCG88554__46__1 [XCG88554.1] or G_XCG88971__46__1 [XCG88971.1] or G_XCG94259__46__1 [XCG94259.1]
   Rhea 20696, 20699; KEGG R00275; MetaNetX MNXR104498

2. Aminopeptidase (AMPEP42)
   H2O + L alanylglycine ⇌ L-Alanine + Glycine  (cytoplasm)

3. E. coli biomass objective function (iML1515) - core - with 75.37 GAM estimate (BIOMASS_core)
   0.000714625 10-Formyltetrahydrofolate [cytoplasm] + 0.000714625 Pyridoxal 5'-phosphate [cytoplasm] + 0.000492846 Two disacharide linked murein units, tripeptide crosslinked tetrapeptide (A2pm->D-ala) (middle of chain) [periplasm] + 0.192098 L-Threonine [cytoplasm] + 0.000714625 Reduced glutathione [cytoplasm] + 0.000714625 Thiamine diphosphate [cytoplasm] + 0.000255337 Nickel [cytoplasm] + 0.000546247 Manganese [cytoplasm] + 2.24322e-05 Molybdopterin guanine dinucleotide [cytoplasm] + 0.000714625 Siroheme [cytoplasm] + 0.279582 L-Serine [cytoplasm] + 0.176177 CTP [cytoplasm] + 0.000894083 Acetyl-CoA [cytoplasm] + 0.237993 L-Arginine [cytoplasm] + 0.315858 L-Aspartate [cytoplasm] + 0.00109567 Two linked disacharide tripeptide murein units (uncrosslinked, middle of chain) [periplasm] + 0.000714625 5-Methyltetrahydrofolate [cytoplasm] + 0.00586762 NAD+ [cytoplasm] + 0.00685773 Magnesium [cytoplasm] + 0.438244 L-Methionine [cytoplasm] + 0.010287 Ammonium [cytoplasm] + 0.000714625 Chorismate [cytoplasm] + 0.000269566 Zinc [cytoplasm] + 0.000714625 Ubiquinol-8 [cytoplasm] + 0.550902 L-Tyrosine [cytoplasm] + 0.0116256 L-Cysteine [cytoplasm] + 0.000714625 S-Adenosyl-L-methionine [cytoplasm] + 0.280834 L-Tryptophan [cytoplasm] + 0.111063 L-Lysine [cytoplasm] + 75.4606 ATP [cytoplasm] + 0.000714625 5,6,7,8-Tetrahydrofolate [cytoplasm] + 0.0197853 DTTP [cytoplasm] + 0.126409 Phosphatidylethanolamine (dihexadecanoyl, n-C16:0) [periplasm] + 0.0303372 Phosphatidylglycerol (dihexadecanoyl, n-C16:0) [periplasm] + 0.302691 Glycogen [cytoplasm] + 0.0417704 DCTP [cytoplasm] + 0.00842653 Cardiolipin (tetrahexadecanoyl, n-C16:0) [periplasm] + 0.000282021 Cardiolipin (tetraoctadec-11-enoyl, n-C18:1) [periplasm] + 0.00423127 Phosphatidylethanolamine (dioctadec-11-enoyl, n-C18:1) [periplasm] + 1.97629e-05 Co2+ [cytoplasm] + 0.0834495 UTP [cytoplasm] + 0.154303 Potassium [cytoplasm] + 0.00530832 Fe2+ [cytoplasm] + 0.0197611 DATP [cytoplasm] + 0.00143246 NADP+ [cytoplasm] + 0.169985 L-Glutamate [cytoplasm] + 0.385286 L-Isoleucine [cytoplasm] + 0.000714625 Heme O [cytoplasm] + 0.00438347 Two linked disacharide tetrapeptide murein units (uncrosslinked, middle of chain) [periplasm] + 0.0839953 L-Glutamine [cytoplasm] + 0.00101551 Phosphatidylglycerol (dioctadec-11-enoyl, n-C18:1) [periplasm] + 0.00617235 Iron (Fe3+) [cytoplasm] + 2.24322e-05 Molybdopterin cytosine dinucleotide [cytoplasm] + 0.166992 L-Alanine [cytoplasm] + 0.537977 L-Phenylalanine [cytoplasm] + 0.000714625 5,10-Methylenetetrahydrofolate [cytoplasm] + 0.000560476 Copper [cytoplasm] + 0.000176253 Undecaprenyl diphosphate [cytoplasm] + 0.0152015 KDO(2)-lipid IV(A) [extracellular] + 70.457 H2O [cytoplasm] + 0.00411464 Calcium [cytoplasm] + 0.0813022 Glycine [cytoplasm] + 9.93425e-05 Malonyl CoA [cytoplasm] + 0.00443805 Two disacharide linked murein units, tetrapeptide corsslinked tetrapeptide (A2pm->D-ala) (middle of chain) [periplasm] + 0.00411464 Chloride [cytoplasm] + 0.00802618 Phosphatidylethanolamine (dihexadec-9enoyl, n-C16:1) [periplasm] + 0.00822014 L-Histidine [cytoplasm] + 2.05534e-05 [2Fe-2S] iron-sulfur cluster [cytoplasm] + 0.000714625 Riboflavin [cytoplasm] + 0.00192628 Phosphatidylglycerol (dihexadec-9-enoyl, n-C16:1) [periplasm] + 0.00342926 Sulfate [cytoplasm] + 0.106617 Putrescine [cytoplasm] + 0.17603 GTP [cytoplasm] + 6.4092e-06 Biotin [cytoplasm] + 0.000714625 Protoheme [cytoplasm] + 0.00107354 NADPH [cytoplasm] + 0.241178 L-Valine [cytoplasm] + 0.319096 L-Proline [cytoplasm] + 5.53361e-06 Molybdate [cytoplasm] + 0.000205534 [4Fe-4S] iron-sulfur cluster [cytoplasm] + 0.000144207 NADH [cytoplasm] + 0.00184585 CoA [cytoplasm] + 0.192098 L-Asparagine [cytoplasm] + 0.315858 L-Leucine [cytoplasm] + 0.00054824 Three disacharide linked murein units (tetrapeptide crosslinked tetrapeptide (A2pm->D-ala) & tetrapeptide corsslinked tetrapeptide (A2pm->D-ala)) (middle of chain) [periplasm] + 0.0417354 DGTP [cytoplasm] + 0.000714625 FAD [cytoplasm] + 0.000314051 Succinyl-CoA [cytoplasm] + 0.000535079 Cardiolipin (tetrahexadec-9-enoyl, n-C16:1) [periplasm] → 75.3772 H+ [cytoplasm] + 75.3772 ADP [cytoplasm] + 75.3741 Phosphate [cytoplasm] + 0.642056 Diphosphate [cytoplasm]

4. Aminopeptidase (AMPEP122)
   H2O + Ala Gln ⇌ L-Glutamine + L-Alanine  (cytoplasm)

5. Aminopeptidase (AMPEP52)
   H2O + Ala L glu L ⇌ L-Glutamate + L-Alanine  (cytoplasm)

6. Aminopeptidase (AMPEP72)
   H2O + Ala His ⇌ L-Alanine + L-Histidine  (cytoplasm)

7. Aminopeptidase (AMPEP62)
   H2O + Ala Leu ⇌ L-Alanine + L-Leucine  (cytoplasm)

8. Aminopeptidase (AMPEP22)
   H2O + Ala L Thr L ⇌ L-Threonine + L-Alanine  (cytoplasm)

9. Aminopeptidase (AMPEP142)
   H2O + Met L ala L ⇌ L-Methionine + L-Alanine  (cytoplasm)

10. E. coli biomass objective function (iML1515) - WT - with 75.37 GAM estimate (BIOMASS_WT)
   0.000223 10-Formyltetrahydrofolate [cytoplasm] + 0.000223 Pyridoxal 5'-phosphate [cytoplasm] + 0.000605 Two disacharide linked murein units, tripeptide crosslinked tetrapeptide (A2pm->D-ala) (middle of chain) [periplasm] + 0.246506 L-Threonine [cytoplasm] + 0.000223 Adenosylcobalamin [cytoplasm] + 0.000223 Reduced glutathione [cytoplasm] + 0.000223 Thiamine diphosphate [cytoplasm] + 0.000307 Nickel [cytoplasm] + 0.000658 Manganese [cytoplasm] + 7e-06 Molybdopterin guanine dinucleotide [cytoplasm] + 0.000223 Siroheme [cytoplasm] + 0.209684 L-Serine [cytoplasm] + 0.129799 CTP [cytoplasm] + 0.000279 Acetyl-CoA [cytoplasm] + 0.28742 L-Arginine [cytoplasm] + 0.234232 L-Aspartate [cytoplasm] + 0.001345 Two linked disacharide tripeptide murein units (uncrosslinked, middle of chain) [periplasm] + 0.000223 5-Methyltetrahydrofolate [cytoplasm] + 0.001787 NAD+ [cytoplasm] + 0.008253 Magnesium [cytoplasm] + 0.149336 L-Methionine [cytoplasm] + 0.012379 Ammonium [cytoplasm] + 0.000223 Chorismate [cytoplasm] + 0.000324 Zinc [cytoplasm] + 0.000223 Ubiquinol-8 [cytoplasm] + 0.133993 L-Tyrosine [cytoplasm] + 0.088988 L-Cysteine [cytoplasm] + 0.000223 S-Adenosyl-L-methionine [cytoplasm] + 0.055234 L-Tryptophan [cytoplasm] + 0.333448 L-Lysine [cytoplasm] + 75.5522 ATP [cytoplasm] + 0.000223 5,6,7,8-Tetrahydrofolate [cytoplasm] + 0.024805 DTTP [cytoplasm] + 0.044164 Phosphatidylethanolamine (dihexadecanoyl, n-C16:0) [periplasm] + 0.010599 Phosphatidylglycerol (dihexadecanoyl, n-C16:0) [periplasm] + 0.154187 Glycogen [cytoplasm] + 0.025612 DCTP [cytoplasm] + 0.002944 Cardiolipin (tetrahexadecanoyl, n-C16:0) [periplasm] + 0.00118 Cardiolipin (tetraoctadec-11-enoyl, n-C18:1) [periplasm] + 0.008151 Core oligosaccharide lipid A [extracellular] + 0.017704 Phosphatidylethanolamine (dioctadec-11-enoyl, n-C18:1) [periplasm] + 2.4e-05 Co2+ [cytoplasm] + 0.140101 UTP [cytoplasm] + 0.18569 Potassium [cytoplasm] + 0.006388 Fe2+ [cytoplasm] + 0.024805 DATP [cytoplasm] + 0.000112 NADP+ [cytoplasm] + 0.255712 L-Glutamate [cytoplasm] + 0.006744 Spermidine [cytoplasm] + 0.282306 L-Isoleucine [cytoplasm] + 0.000223 Heme O [cytoplasm] + 0.005381 Two linked disacharide tetrapeptide murein units (uncrosslinked, middle of chain) [periplasm] + 0.255712 L-Glutamine [cytoplasm] + 0.004249 Phosphatidylglycerol (dioctadec-11-enoyl, n-C18:1) [periplasm] + 0.007428 Iron (Fe3+) [cytoplasm] + 7e-06 Molybdopterin cytosine dinucleotide [cytoplasm] + 0.499149 L-Alanine [cytoplasm] + 0.180021 L-Phenylalanine [cytoplasm] + 0.000223 5,10-Methylenetetrahydrofolate [cytoplasm] + 0.000223 2-Demethylmenaquinol 8 [cytoplasm] + 0.000674 Copper [cytoplasm] + 3e-06 Lipoate (protein bound) [cytoplasm] + 5.5e-05 Undecaprenyl diphosphate [cytoplasm] + 70.0288 H2O [cytoplasm] + 0.004952 Calcium [cytoplasm] + 0.595297 Glycine [cytoplasm] + 3.1e-05 Malonyl CoA [cytoplasm] + 0.005448 Two disacharide linked murein units, tetrapeptide corsslinked tetrapeptide (A2pm->D-ala) (middle of chain) [periplasm] + 0.000223 Menaquinol 8 [cytoplasm] + 0.004952 Chloride [cytoplasm] + 0.03435 Phosphatidylethanolamine (dihexadec-9enoyl, n-C16:1) [periplasm] + 0.092056 L-Histidine [cytoplasm] + 2.5e-05 [2Fe-2S] iron-sulfur cluster [cytoplasm] + 0.000223 Riboflavin [cytoplasm] + 0.008244 Phosphatidylglycerol (dihexadec-9-enoyl, n-C16:1) [periplasm] + 0.004126 Sulfate [cytoplasm] + 0.03327 Putrescine [cytoplasm] + 0.209121 GTP [cytoplasm] + 2e-06 Biotin [cytoplasm] + 0.000223 Protoheme [cytoplasm] + 0.000335 NADPH [cytoplasm] + 0.411184 L-Valine [cytoplasm] + 0.214798 L-Proline [cytoplasm] + 7e-06 Molybdate [cytoplasm] + 0.000248 [4Fe-4S] iron-sulfur cluster [cytoplasm] + 4.5e-05 NADH [cytoplasm] + 0.000168 CoA [cytoplasm] + 0.234232 L-Asparagine [cytoplasm] + 0.437778 L-Leucine [cytoplasm] + 0.000223 Enterochelin [cytoplasm] + 0.000673 Three disacharide linked murein units (tetrapeptide crosslinked tetrapeptide (A2pm->D-ala) & tetrapeptide corsslinked tetrapeptide (A2pm->D-ala)) (middle of chain) [periplasm] + 0.025612 DGTP [cytoplasm] + 0.000223 FAD [cytoplasm] + 9.8e-05 Succinyl-CoA [cytoplasm] + 0.00229 Cardiolipin (tetrahexadec-9-enoyl, n-C16:1) [periplasm] → 75.3772 H+ [cytoplasm] + 75.3772 ADP [cytoplasm] + 75.3732 Phosphate [cytoplasm] + 0.749831 Diphosphate [cytoplasm]

11. Aminopeptidase (AMPEP92)
   H2O + Gly Met ⇌ L-Methionine + Glycine  (cytoplasm)

12. Aminopeptidase (AMPEP32)
   H2O + Gly Gln ⇌ L-Glutamine + Glycine  (cytoplasm)

13. NADH peroxidase (NADHPO), EC 1.11.1.1
   H+ + Hydrogen peroxide + NADH → NAD+ + 2 H2O  (cytoplasm)
   Genes: G_XCG90093__46__1 [XCG90093.1]
   Rhea 18510, 18511; KEGG R00090; MetaNetX MNXR101879

14. DsbC:glutathione thiotransferase (DSBCGT)
   Protein disulfide isomerase II (oxidized) + 2 Reduced glutathione → Protein disulfide isomerase II (reduced) + Oxidized glutathione  (periplasm)
   Genes: G_XCG91512__46__1 [XCG91512.1]
   MetaNetX MNXR97793

15. DsbG:glutathione thiotransferase (DSBGGT)
   Periplasmic disulfide isomerase/thiol-disulphide oxidase (oxidized) + 2 Reduced glutathione → Oxidized glutathione + Periplasmic disulfide isomerase/thiol-disulphide oxidase (reduced)  (periplasm)
   Genes: G_XCG90334__46__1 [XCG90334.1]
   MetaNetX MNXR97795

16. DsbD reductase (DSBDR)
   Fused thiol:disulfide interchange protein (oxidized) + Reduced thioredoxin → Fused thiol:disulfide interchange protein (reduced) + Oxidized thioredoxin  (cytoplasm)
   Genes: G_XCG93040__46__1 [XCG93040.1] and G_XCG94288__46__1 [XCG94288.1]
   MetaNetX MNXR97794

17. Glutaredoxin reductase (GRXR), EC 1.8.4.2
   2 Reduced glutathione + Glutaredoxin (oxidized) → Glutaredoxin (reduced) + Oxidized glutathione  (cytoplasm)
   Genes: G_XCG94288__46__1 [XCG94288.1]
   MetaNetX MNXR100431

18. Pyruvate oximation (PYROXIMA)
   Pyruvate + H+ + Hydroxylamine → H2O + Pyruvic oxime  (periplasm)
   Genes: none (spontaneous)

19. Pyruvic oxime dioxygenase (POD)
   O2 + Pyruvic oxime → Pyruvate + 2 H+ + Nitrite  (periplasm)
   Genes: G_XCG93368__46__1 [XCG93368.1]

Genes: G_XCG88554__46__1, G_XCG88971__46__1, G_XCG94259__46__1, G_XCG90093__46__1, G_XCG93368__46__1, G_XCG91512__46__1, G_XCG90334__46__1, G_XCG93040__46__1, G_XCG94288__46__1